Histidine Biosynthesis (SMP0394683)

Organism: Methyloversatilis universalis Fam500
Category: Metabolite Pathway / Metabolic
Propagated by homology from SMP0000830

Description:
Histidine biosynthesis starts with a product of PRPP biosynthesis pathway, phosphoribosyl pyrophosphate which interacts with a hydrogen ion through an ATP phosphoribosyltransferase resulting in an pyrophosphate and a phosphoribosyl-ATP. The phosphoribosyl-ATP interacts with water through a phosphoribosyl-AMP cyclohydrolase / phosphoribosyl-ATP pyrophosphatase resulting in the release of pyrophosphate, hydrogen ion and a phosphoribosyl-AMP. The same enzyme proceeds to interact with phosphoribosyl-AMP and water resulting in a 1-(5'-Phosphoribosyl)-5-amino-4-imidazolecarboxamide. The product is then isomerized by a N-(5'-phospho-L-ribosyl-formimino)-5-amino-1-(5'-phosphoribosyl)-4-imidazolecarboxamide isomerase resulting in a PhosphoribosylformiminoAICAR-phosphate, which reacts with L-glutamine through an imidazole glycerol phosphate synthase resulting in a L-glutamic acid, hydrogen ion, 5-aminoimidazole-4-carboxamide and a D-erythro-imidazole-glycerol-phosphate. D-erythro-imidazole-glycerol-phosphate reacts with a imidazoleglycerol-phosphate dehydratase / histidinol-phosphatase, dehydrating the compound and resulting in a imidazole acetol-phosphate. Next, imidazole acetol-phosphate reacts with L-glutamic acid through a histidinol-phosphate aminotransferase, releasing oxoglutaric acid and L-histidinol-phosphate. The latter compound interacts with water and a imidazoleglycerol-phosphate dehydratase / histidinol-phosphatase resulting in L-histidinol and phosphate. L-histidinol interacts with a NAD-driven histidinol dehydrogenase resulting in a Histidinal. Histidinal in turn reacts with water in a NAD driven histidinal dehydrogenase resulting in L-Histidine. L-Histidine then represses ATP phosphoribosyltransferase, regulation its own biosynthesis.